AGORA2 Salmonella enterica subsp enterica serovar Enteritidis str SE10: Propanoate metabolism
Organism: Salmonella enterica subsp enterica serovar Enteritidis str SE10
16 reactions and 37 genes.

1. S Propane 1 2 diol dehydratase (12PPDSDH), EC 4.2.1.28
   (S)-propane-1,2-diol -> H2O + Propanal  (cytosol)
   Genes: (SEE10_RS44955 or WP_001256896.1) or (WP_001090597.1 or SEE10_RS44945) or (SEE10_RS44950 or WP_000405052.1)

2. 2-Hydroxybutyrate:NAD+ Oxidoreductase (2HBO), EC 1.1.1.27
   2-Hydroxybutyrate + NAD+ <-> 2-Oxobutanoate + H+ + NADH  (cytosol)
   Genes: SEE10_RS42715

3. 2-Oxobutanoate formate lyase (OBTFL), EC 2.3.1.54
   2-Oxobutanoate + CoA -> Formate + Propanoyl-CoA  (cytosol)
   Genes: (SEE10_RS31830 or SEE10_RS32350 or SEE10_RS34870 or SEE10_RS29570) or SEE10_RS31830

4. 2-Methylcitrate Synthase (MCITS), EC 2.3.3.5
   H2O + Oxaloacetate + Propanoyl-CoA -> 2-methylcitrate(3-) + CoA + H+  (cytosol)
   Genes: (SEE10_RS25760 or WP_000132748.1) or SEE10_RS34430

5. 2-methylcitrate dehydratase (MCITD), EC 4.2.1.79
   2-methylcitrate(3-) -> (Z)-but-2-ene-1,2,3-tricarboxylate + H2O  (cytosol)
   Genes: SEE10_RS25765 or WP_001272703.1

6. 2-methylisocitrate dehydratase (MICITD), EC 4.2.1.99
   (Z)-but-2-ene-1,2,3-tricarboxylate + H2O -> (2S,3R)-3-hydroxybutane-1,2,3-tricarboxylate  (cytosol)

7. methylisocitrate lyase (MCITL2), EC 4.1.3.30
   (2S,3R)-3-hydroxybutane-1,2,3-tricarboxylate <-> Pyruvate + Succinate  (cytosol)
   Genes: WP_000052230.1 or SEE10_RS25755

8. Malonyl CoA pyruvate carboxytransferase (MALCOAPYRCT)
   Malonyl-CoA + Pyruvate <-> Acetyl-CoA + Oxaloacetate  (cytosol)
   Genes: SEE10_RS26485

9. S 2 Methyl 3 oxopropanoyl CoA pyruvate carboxyltransferase (PYRCT)
   (S)-methylmalonyl-CoA(5-) + Pyruvate <-> Oxaloacetate + Propanoyl-CoA  (cytosol)
   Genes: SEE10_RS26485

10. Phosphate acetyltransferase (PTA2), EC 2.3.1.8
   phosphate + Propanoyl-CoA -> CoA + Propanoyl phosphate  (cytosol)
   Genes: WP_000582935.1 or WP_000086692.1 or SEE10_RS34470

11. Propionate kinase (PPAKr), EC 2.7.2.1
   ADP + Propanoyl phosphate <-> ATP + Propionate  (cytosol)
   Genes: (SEE10_RS31835 or WP_000095689.1 or SEE10_RS34465) or (SEE10_RS31835 or WP_000120647.1) or SEE10_RS41690 or (SEE10_RS31835 or WP_000120647.1)

12. Acetate Coenzyme A Ligase (ADP-Forming) (ACCOAL), EC 6.2.1.13
   ATP + CoA + Propionate -> ADP + phosphate + Propanoyl-CoA  (cytosol)
   Genes: (SEE10_RS25770 or WP_001729595.1) and (SEE10_RS34085 or WP_000083871.1)

13. Acetyl Coenzyme A Synthase (Propionate) (ACS2), EC 6.2.1.17
   ATP + CoA + Propionate -> AMP + Propanoyl-CoA + Diphosphate  (cytosol)
   Genes: SEE10_RS25770 or WP_001729595.1

14. 3-Hydroxypropionate Dehydrogenase (3HPPD), EC 1.1.1.59
   3-hydroxypropionate + NAD+ <-> H+ + 3-oxopropanoate + NADH  (cytosol)
   Genes: SEE10_RS30205

15. 3-Oxopropanoate:NADP+ oxidoreductase (decarboxylating, CoA-acetylating) (MMSAD5)
   CoA + 3-oxopropanoate + NADP+ <-> H+ + Malonyl-CoA + NADPH  (cytosol)
   Genes: SEE10_RS28610 or WP_001289141.1 or WP_000799940.1

16. Acetoacetyl Coenzyme A:Acetate Coa-Transferase (AACOAT), EC 6.2.1.16
   Acetoacetate + ATP + CoA -> Acetoacetyl-CoA + AMP + Diphosphate  (cytosol)
   Genes: unknown gene and (WP_000758418.1 or SEE10_RS39825)